One subsystem of AGORA2 Escherichia coli EC1864, a genome-scale metabolic model of Escherichia coli EC1864, version 2.01: 17 reactions and 25 genes.

1. 5aizc decarboxylase, EC 4.1.1.21
   5-amino-1-(5-phospho-D-ribosyl)imidazole-4-carboxylate + H+ => 5-amino-1-(5-phospho-D-ribosyl)imidazole + CO2  (cytosol)
   Genes: (ECEC1864_RS21490 and ECEC1864_RS21495) or ECEC1864_RS21495 or ECEC1864_RS21490

2. 5-Hydroxyisourate amidohydrolase
   5-Hydroxyisourate + H2O <=> 5-Hydroxy-2-oxo-4-ureido-2,5-dihydro-1H-imidazole-5-carboxylate + H+  (cytosol)
   Genes: ECEC1864_RS17920 or WP_000126564.1

3. Adenosine Deaminase, EC 3.5.4.4
   Adenosine + H2O + H+ => Inosine + Ammonium  (cytosol)
   Genes: WP_000567512.1 or ECEC1864_RS14405

4. Purine-Nucleoside Phosphorylase (Inosine), EC 2.4.2.1, 2.4.2.15
   Inosine + phosphate <=> Hypoxanthine + alpha-D-Ribose 1-phosphate  (cytosol)
   Genes: ECEC1864_RS24310 or WP_000224877.1

5. Purine-Nucleoside Phosphorylase (Deoxyinosine), EC 2.4.2.1, 2.4.2.4
   Deoxyinosine + phosphate <=> 2-Deoxy-D-ribose 1-phosphate + Hypoxanthine  (cytosol)
   Genes: ECEC1864_RS24310 or WP_000224877.1

6. Purine-Nucleoside Phosphorylase (Deoxyadenosine), EC 2.4.2.1
   2-deoxyadenosine + phosphate <=> 2-Deoxy-D-ribose 1-phosphate + Adenine  (cytosol)
   Genes: ECEC1864_RS24310 or WP_000224877.1

7. Purine-Nucleoside Phosphorylase (Deoxyguanosine), EC 2.4.2.1, 2.4.2.4
   Deoxyguanosine + phosphate <=> 2-Deoxy-D-ribose 1-phosphate + Guanine  (cytosol)
   Genes: ECEC1864_RS24310 or WP_000224877.1

8. Guanine Deaminase, EC 3.5.4.3
   Guanine + H2O + H+ => Ammonium + Xanthine  (cytosol)
   Genes: (ECEC1864_RS07370 or WP_010917852.1) or (WP_000567512.1 or ECEC1864_RS14405)

9. Xanthine phosphoribosyltransferase, reversible, EC 2.4.2.22, 2.4.2.8
   Diphosphate + Xanthosine 5-phosphate <=> 5-Phospho-alpha-D-ribose 1-diphosphate + Xanthine  (cytosol)
   Genes: ECEC1864_RS23625 or ECEC1864_RS22950 or WP_001291990.1

10. Xanthine:NAD+ Oxidoreductase, EC 1.17.1.4
   H2O + NAD+ + Xanthine => H+ + NADH + Urate  (cytosol)
   Genes: ECEC1864_RS22750 or (ECEC1864_RS07450 and ECEC1864_RS07445 and ECEC1864_RS07440)

11. Purine-Nucleoside Phosphorylase (Guanosine), EC 2.4.2.1, 2.4.2.15
   Guanosine + phosphate <=> Guanine + alpha-D-Ribose 1-phosphate  (cytosol)
   Genes: ECEC1864_RS24310 or WP_000224877.1

12. Purine nucleoside:orthophosphate ribosyltransferase
   Nebularine + phosphate <=> Purine + alpha-D-Ribose 1-phosphate  (cytosol)
   Genes: WP_000224877.1

13. adenosine hydrolase, EC 3.2.2.8
   Adenosine + H2O => Adenine + D-ribose  (cytosol)
   Genes: ECEC1864_RS10975 or ECEC1864_RS24090

14. allantoinase, EC 3.5.2.5
   Allantoin + H2O => allantoate + H+  (cytosol)
   Genes: ECEC1864_RS31920 or WP_000006883.1 or WP_000263694.1 or ECEC1864_RS0125415

15. 5-Nucleotidase (IMP), EC 3.1.3.5, 3.1.3.99
   H2O + IMP => Inosine + phosphate  (cytosol)
   Genes: ECEC1864_RS21735

16. ureidoglycolate dehydrogenase, EC 1.1.1.154
   NAD+ + (-)-Ureidoglycolate => H+ + NADH + Oxalureate  (cytosol)
   Genes: ECEC1864_RS21520 or ECEC1864_RS21520

17. (S)-urdglyc[c]:nad[c]P+ oxidoreductase, EC 1.1.1.154
   NADP+ + (-)-Ureidoglycolate <=> H+ + NADPH + Oxalureate  (cytosol)
   Genes: ECEC1864_RS21520 or ECEC1864_RS21520

Genes: ECEC1864_RS21490, ECEC1864_RS21495, ECEC1864_RS17920, WP_000126564.1, WP_000567512.1, ECEC1864_RS14405, ECEC1864_RS10975, ECEC1864_RS24090, ECEC1864_RS31920, WP_000006883.1, WP_000263694.1, ECEC1864_RS0125415, ECEC1864_RS07370, WP_010917852.1, ECEC1864_RS21735, WP_000224877.1, ECEC1864_RS24310, ECEC1864_RS21520, ECEC1864_RS23625, ECEC1864_RS22950, WP_001291990.1, ECEC1864_RS22750, ECEC1864_RS07450, ECEC1864_RS07445, ECEC1864_RS07440

Subsystem: Purine catabolism